A KEGG organism pathway
Organism: Neisseria meningitidis M04-240196 (serogroup B) (Prokaryotes > Bacteria > Betaproteobacteria > Neisseria)
The steps and any description are KEGG's general ones. This genome's genes are matched to them by orthology.

[Reaction sequence 1 (genes listed for only part of it)]
Step 1: 5-Phospho-alpha-D-ribose 1-diphosphate <=> 1-(5-Phospho-D-ribosyl)-ATP. 1-(5-Phospho-D-ribosyl)-ATP + Diphosphate <=> ATP + 5-Phospho-alpha-D-ribose 1-diphosphate (R01071, EC 2.4.2.17). Catalysed by ATP phosphoribosyltransferase: hisG (NMBM04240196_0649); ATP phosphoribosyltransferase regulatory subunit: NMBM04240196_1352.
Step 2: 1-(5-Phospho-D-ribosyl)-ATP => Phosphoribosyl-AMP. 1-(5-Phospho-D-ribosyl)-ATP + H2O <=> Phosphoribosyl-AMP + Diphosphate (R04035, EC 3.6.1.31). Catalysed by phosphoribosyl-ATP pyrophosphohydrolase: hisE (NMBM04240196_1562).
Step 3: Phosphoribosyl-AMP => 5-(5-Phospho-D-ribosylaminoformimino)-1-(5-phosphoribosyl)-imidazole-4-carboxamide. Phosphoribosyl-AMP + H2O <=> 5-(5-Phospho-D-ribosylaminoformimino)-1-(5-phosphoribosyl)-imidazole-4-carboxamide (R04037, EC 3.5.4.19). Catalysed by phosphoribosyl-AMP cyclohydrolase: hisI (NMBM04240196_1539).
Step 4: 5-(5-Phospho-D-ribosylaminoformimino)-1-(5-phosphoribosyl)-imidazole-4-carboxamide <=> N-(5'-Phospho-D-1'-ribulosylformimino)-5-amino-1-(5''-phospho-D-ribosyl)-4-imidazolecarboxamide (R04640, EC 5.3.1.16). Catalysed by phosphoribosylformimino-5-aminoimidazole carboxamide ribotide isomerase: hisA (NMBM04240196_1537).
Step 5: N-(5'-Phospho-D-1'-ribulosylformimino)-5-amino-1-(5''-phospho-D-ribosyl)-4-imidazolecarboxamide => D-erythro-1-(Imidazol-4-yl)glycerol 3-phosphate. N-(5'-Phospho-D-1'-ribulosylformimino)-5-amino-1-(5''-phospho-D-ribosyl)-4-imidazolecarboxamide + L-Glutamine <=> D-erythro-1-(Imidazol-4-yl)glycerol 3-phosphate + 1-(5'-Phosphoribosyl)-5-amino-4-imidazolecarboxamide + L-Glutamate (R04558, EC 4.3.2.10). Catalysed by imidazole glycerol-phosphate synthase subunit HisF: hisF (NMBM04240196_1538); imidazole glycerol-phosphate synthase subunit HisH: hisH (NMBM04240196_1536).
Step 6: D-erythro-1-(Imidazol-4-yl)glycerol 3-phosphate => 3-(Imidazol-4-yl)-2-oxopropyl phosphate. D-erythro-1-(Imidazol-4-yl)glycerol 3-phosphate <=> 3-(Imidazol-4-yl)-2-oxopropyl phosphate + H2O (R03457, EC 4.2.1.19). Catalysed by imidazoleglycerol-phosphate dehydratase: hisB (NMBM04240196_0645).
Step 7: 3-(Imidazol-4-yl)-2-oxopropyl phosphate <=> L-Histidinol phosphate. L-Histidinol phosphate + 2-Oxoglutarate <=> 3-(Imidazol-4-yl)-2-oxopropyl phosphate + L-Glutamate (R03243, EC 2.6.1.9). Catalysed by histidinol-phosphate aminotransferase: hisC (NMBM04240196_0646).
Step 8: L-Histidinol phosphate => L-Histidinol. Reaction R03013. No gene is listed for this step.
Step 9: L-Histidinol => L-Histidinal. L-Histidinol + NAD+ <=> L-Histidinal + NADH + H+ (R03012, EC 1.1.1.23). Catalysed by histidinol dehydrogenase: hisD (NMBM04240196_0647).
Step 10: L-Histidinal => L-Histidine. L-Histidinal + H2O + NAD+ <=> L-Histidine + NADH + H+ (R01163, EC 1.1.1.23). Catalysed by histidinol dehydrogenase: hisD.

The pathway described above: Histidine metabolism - Neisseria meningitidis M04-240196 (serogroup B)
KEGG pathway nmq00340
Class: Metabolism > Amino acid metabolism

[Modules complete in this genome]
Histidine biosynthesis, PRPP => histidine (M00026)
